Porphyrin metabolism - Arthrobacter sp. TES
KEGG pathway artt00860
Organism: Arthrobacter sp. TES (Prokaryotes > Bacteria > Actinomycetota > Arthrobacter)
Genes are placed on KEGG's reference pathway by orthology. The organism may not use every step.
Only part of this genome's gene assignments is listed here.
Class: Metabolism > Metabolism of cofactors and vitamins

Porphyrins are a group of chemical compounds with the backbone ring structure consisting of four linked pyrrole units. Metal complexes of porphyrins, as well as those of corrinoids with the one-carbon shorter ring structure, play important biological roles. They include iron-containing heme, magnesium-containing chlorophyll, nickel-containing coenzyme F430 and cobalt-containing cobamide (such as vitamin B12 coenzyme) as shown in this map.

## Heme biosynthesis, plants and bacteria, glutamate => heme (module M00121, partly present)
1. L-Glutamate => L-Glutamyl-tRNA(Glu). tRNA(Glu) + L-Glutamate + ATP <=> L-Glutamyl-tRNA(Glu) + Diphosphate + AMP (R05578, EC 6.1.1.17). Catalysed by glutamyl-tRNA synthetase: gluQRS (IG195_09730), IG195_15515.
2. L-Glutamyl-tRNA(Glu) => (S)-4-Amino-5-oxopentanoate. Reaction R04109.
3. (S)-4-Amino-5-oxopentanoate => 5-Aminolevulinate. Reaction R02272.
4. 5-Aminolevulinate => Porphobilinogen. 2 5-Aminolevulinate <=> Porphobilinogen + 2 H2O (R00036, EC 4.2.1.24). Catalysed by porphobilinogen synthase: hemB (IG195_14305).
5. Porphobilinogen => Hydroxymethylbilane. 4 Porphobilinogen + H2O <=> Hydroxymethylbilane + 4 Ammonia (R00084, EC 2.5.1.61). Catalysed by hydroxymethylbilane synthase: hemC (IG195_14295).
6. Hydroxymethylbilane => Uroporphyrinogen III. Reaction R03165.
7. Uroporphyrinogen III => Coproporphyrinogen III. Uroporphyrinogen III <=> Coproporphyrinogen III + 4 CO2 (R03197, EC 4.1.1.37). Catalysed by uroporphyrinogen decarboxylase: hemE (IG195_14275).
8. Coproporphyrinogen III => Protoporphyrinogen IX. Reaction R03220 or R06895.
9. Protoporphyrinogen IX => Protoporphyrin. Protoporphyrinogen IX + 3 Oxygen <=> Protoporphyrin + 3 Hydrogen peroxide (R03222, EC 1.3.3.4). Catalysed by protoporphyrinogen/coproporphyrinogen III oxidase: hemG (IG195_14280).
10. Protoporphyrin => Heme. Reaction R00310.

## Siroheme biosynthesis, glutamyl-tRNA => siroheme (module M00846, partly present)
1. L-Glutamyl-tRNA(Glu) => (S)-4-Amino-5-oxopentanoate. Reaction R04109.
2. (S)-4-Amino-5-oxopentanoate => 5-Aminolevulinate. Reaction R02272.
3. 5-Aminolevulinate => Porphobilinogen. Reaction R00036 (hemB), as in step 4 of module M00121.
4. Porphobilinogen => Hydroxymethylbilane. Reaction R00084 (hemC), as in step 5 of module M00121.
5. Hydroxymethylbilane => Uroporphyrinogen III. Reaction R03165.
6. Uroporphyrinogen III => Precorrin 2. 2 S-Adenosyl-L-methionine + Uroporphyrinogen III <=> 2 S-Adenosyl-L-homocysteine + Precorrin 2 (R03194, EC 2.1.1.107). Catalysed by uroporphyrin-III C-methyltransferase / precorrin-2 dehydrogenase / sirohydrochlorin ferrochelatase: cobA (IG195_12720); uroporphyrin-III C-methyltransferase: cobA (IG195_01815).
7. Precorrin 2 => Sirohydrochlorin. Precorrin 2 + NAD+ <=> Sirohydrochlorin + NADH + H+ (R03947, EC 1.3.1.76). Catalysed by uroporphyrin-III C-methyltransferase / precorrin-2 dehydrogenase / sirohydrochlorin ferrochelatase: cobA.
8. Sirohydrochlorin => Siroheme. Siroheme + 2 H+ <=> Fe2+ + Sirohydrochlorin (R02864, EC 4.99.1.4). Catalysed by uroporphyrin-III C-methyltransferase / precorrin-2 dehydrogenase / sirohydrochlorin ferrochelatase: cobA.

## Further reactions
* Coproporphyrinogen III => Coproporphyrin III. Coproporphyrinogen III + 3 Oxygen <=> Coproporphyrin III + 3 Hydrogen peroxide (R04178, EC 1.3.3.15). Catalysed by protoporphyrinogen/coproporphyrinogen III oxidase: hemG.
* Uroporphyrinogen I => Coproporphyrinogen I. Uroporphyrinogen I <=> Coproporphyrinogen I + 4 CO2 (R04972, EC 4.1.1.37). Catalysed by uroporphyrinogen decarboxylase: hemE.
* Heme => Heme O. Heme + H2O + trans,trans-Farnesyl diphosphate <=> Heme O + Diphosphate (R07411, EC 2.5.1.141). Catalysed by heme o synthase: IG195_17660.
